A KEGG organism pathway
Organism: Corynebacterium glutamicum MB001 (Prokaryotes > Bacteria > Actinomycetota > Corynebacterium) (part 2 of 2)
Genes are placed on KEGG's reference pathway by orthology. The organism may not use every step.

[Further reactions]
* Oxaloacetate <=> Phosphoenolpyruvate. ITP + Oxaloacetate <=> IDP + Phosphoenolpyruvate + CO2 (R00726, EC 4.1.1.32). Catalysed by phosphoenolpyruvate carboxykinase (GTP): pck.
* L-Tyrosine <=> 3-(4-Hydroxyphenyl)pyruvate. L-Tyrosine + 2-Oxoglutarate <=> 3-(4-Hydroxyphenyl)pyruvate + L-Glutamate (R00734, EC 2.6.1.9). Catalysed by histidinol-phosphate aminotransferase: pat, hisC.
* Isopentenyl diphosphate + Geranyl diphosphate <=> 2-cis,6-trans-Farnesyl diphosphate. Geranyl diphosphate + Isopentenyl diphosphate <=> 2-cis,6-trans-Farnesyl diphosphate + Diphosphate (R08528, EC 2.5.1.68). Catalysed by short-chain Z-isoprenyl diphosphate synthase: uppS1 (cgp_1130).
* Dimethylallyl diphosphate <=> tRNA containing 6-isopentenyladenosine. Dimethylallyl diphosphate + tRNA adenine <=> Diphosphate + tRNA containing 6-isopentenyladenosine (R01122, EC 2.5.1.75). Catalysed by tRNA dimethylallyltransferase: miaA (cgp_2130).
* Dimethylallyl diphosphate <=> 1-Hydroxy-2-methyl-2-butenyl 4-diphosphate. Dimethylallyl diphosphate + 2 Oxidized ferredoxin + H2O <=> 1-Hydroxy-2-methyl-2-butenyl 4-diphosphate + 2 Reduced ferredoxin + 2 H+ (R08210, EC 1.17.7.4). Catalysed by 4-hydroxy-3-methylbut-2-en-1-yl diphosphate reductase: ispH.
* Menaquinone <=> Menaquinol. Menaquinone + H+ + NADH <=> Menaquinol + NAD+ (R02964, EC 1.6.5.2). Catalysed by NAD(P)H dehydrogenase (quinone): qor2 (cgp_1553).
* 2,3-Dihydroxybenzoate <=> Enterochelin. 6 ATP + 3 2,3-Dihydroxybenzoate + 3 L-Serine <=> Enterochelin + 6 AMP + 6 Diphosphate (R07644, EC 6.3.2.14). Catalysed by enterobactin synthetase component D / holo-[acyl-carrier protein] synthase: pptA (cgp_2171).
* Phylloquinol <=> Phylloquinone. Phylloquinone + NADH + H+ <=> Phylloquinol + NAD+ (R03816, EC 1.6.5.2). Catalysed by NAD(P)H dehydrogenase (quinone): qor2.
* Diacetyl <=> (S)-Acetoin. Diacetyl + NADH + H+ <=> (S)-Acetoin + NAD+ (R09078, EC 1.1.1.304). Catalysed by meso-butanediol dehydrogenase / (S,S)-butanediol dehydrogenase / diacetyl reductase: butA (cgp_2958).
* L-Valine <=> 3-Methyl-2-oxobutanoic acid. L-Valine + Pyruvate <=> 3-Methyl-2-oxobutanoic acid + L-Alanine (R01215, EC 2.6.1.66). Catalysed by alanine-synthesizing transaminase: alaT (cgp_3149).
* 2-Oxoglutarate <=> Succinyl-CoA. 2-Oxoglutarate + CoA + NAD+ <=> Succinyl-CoA + CO2 + NADH + H+ (R08549, EC 1.2.1.105). Catalysed by dihydrolipoyl dehydrogenase: lpd; multifunctional 2-oxoglutarate metabolism enzyme: odhA (cgp_1280).
* L-Glutamate <=> 2-Oxoglutarate. 2 L-Glutamate + NADP+ <=> L-Glutamine + 2-Oxoglutarate + NADPH + H+ (R00114, EC 1.4.1.13). Catalysed by glutamate synthase (NADPH) large chain: gltB (cgp_0229); glutamate synthase (NADPH) small chain: gltD (cgp_0230).
* L-Glutamate <=> L-Glutamyl 5-phosphate. ATP + L-Glutamate <=> ADP + L-Glutamyl 5-phosphate (R00239, EC 2.7.2.11). Catalysed by glutamate 5-kinase: proB (cgp_2588).
* L-Glutamate <=> N-Acetyl-L-glutamate. Acetyl-CoA + L-Glutamate <=> CoA + N-Acetyl-L-glutamate (R00259, EC 2.3.1.1). Catalysed by glutamate N-acetyltransferase / amino-acid N-acetyltransferase: argJ (cgp_1581); N-acetylglutamate synthase: cgp_3035.
* N-Acetyl-L-glutamate <=> N-Acetyl-L-glutamate 5-phosphate. ATP + N-Acetyl-L-glutamate <=> ADP + N-Acetyl-L-glutamate 5-phosphate (R02649, EC 2.7.2.8). Catalysed by acetylglutamate kinase: argB (cgp_1582).
* Uroporphyrinogen I <=> Coproporphyrinogen I. Uroporphyrinogen I <=> Coproporphyrinogen I + 4 CO2 (R04972, EC 4.1.1.37). Catalysed by uroporphyrinogen decarboxylase: hemE.
* Coproporphyrinogen III <=> Coproporphyrin III. Coproporphyrinogen III + 3 Oxygen <=> Coproporphyrin III + 3 Hydrogen peroxide (R04178, EC 1.3.3.15). Catalysed by protoporphyrinogen/coproporphyrinogen III oxidase: cgp_0517.
* Protoporphyrin <=> Magnesium protoporphyrin. ATP + Protoporphyrin + Magnesium cation + H2O <=> ADP + Orthophosphate + Magnesium protoporphyrin + 2 H+ (R03877, EC 6.6.1.1). Catalysed by magnesium chelatase subunit I: cgp_1203, cgp_2188.
* Heme <=> Heme O. Heme + H2O + trans,trans-Farnesyl diphosphate <=> Heme O + Diphosphate (R07411, EC 2.5.1.141). Catalysed by heme o synthase: ctaB (cgp_1773).
* Heme O <=> Heme A. Heme O + H2O + 2 Acceptor <=> Heme A + 2 Reduced acceptor (R07412, EC 1.17.99.9). Catalysed by heme a synthase: ctaA (cgp_1769).
* Heme <=> Biliverdin. Heme + 6 Reduced ferredoxin + 3 Oxygen + 6 H+ <=> Biliverdin + Fe2+ + CO + 6 Oxidized ferredoxin + 3 H2O (R11579, EC 1.14.15.20). Catalysed by heme oxygenase (biliverdin-producing, ferredoxin): hmuO (cgp_2445).
* 3-Phospho-D-glycerate <=> 3-Phospho-D-glyceroyl phosphate. ATP + 3-Phospho-D-glycerate <=> ADP + 3-Phospho-D-glyceroyl phosphate (R01512, EC 2.7.2.3). Catalysed by phosphoglycerate kinase: pgk (cgp_1790).
* 3-Phospho-D-glycerate <=> 3-Phosphonooxypyruvate. 3-Phospho-D-glycerate + NAD+ <=> 3-Phosphonooxypyruvate + NADH + H+ (R01513, EC 1.1.1.95). Catalysed by D-3-phosphoglycerate dehydrogenase / 2-oxoglutarate reductase: serA (cgp_1451).
* L-Serine <=> Pyruvate. L-Serine <=> Pyruvate + Ammonia (R00220, EC 4.3.1.17, 4.3.1.19). Catalysed by L-serine dehydratase: cgp_1852; threonine dehydratase: tdcB (cgp_1116), ilvA (cgp_2334).
* L-Serine <=> O-Phospho-L-serine. O-Phospho-L-serine + H2O <=> L-Serine + Orthophosphate (R00582, EC 3.1.3.3). Catalysed by phosphoserine phosphatase: serB (cgp_2779).
* O-Phospho-L-serine <=> 3-Phosphonooxypyruvate. O-Phospho-L-serine + 2-Oxoglutarate <=> 3-Phosphonooxypyruvate + L-Glutamate (R04173, EC 2.6.1.52). Catalysed by phosphoserine aminotransferase: serC (cgp_0948).
* L-Cystathionine <=> L-Homocysteine. L-Cystathionine + H2O <=> L-Homocysteine + Ammonia + Pyruvate (R01286, EC 4.4.1.13). Catalysed by cysteine-S-conjugate beta-lyase: aecD (cgp_2536).
* L-Homocysteine <=> L-Methionine. 5-Methyltetrahydrofolate + L-Homocysteine <=> Tetrahydrofolate + L-Methionine (R00946, EC 2.1.1.13). Catalysed by 5-methyltetrahydrofolate--homocysteine methyltransferase: metH (cgp_1701).
* 2-(2'-Methylthio)ethylmalic acid <=> 3-(2'-Methylthio)ethylmalic acid (R08620, EC 4.2.1.170). Catalysed by 3-isopropylmalate/(R)-2-methylmalate dehydratase large subunit: leuC.
* 2-Oxo-5-methylthiopentanoic acid <=> Homomethionine. 2-Oxo-5-methylthiopentanoic acid + L-Amino acid <=> Homomethionine + 2-Oxo acid (R08622, EC 2.6.1.-). Catalysed by branched-chain amino acid aminotransferase: ilvE.
* L-Homocysteine <=> L-Methionine. 5-Methyltetrahydropteroyltri-L-glutamate + L-Homocysteine <=> Tetrahydropteroyltri-L-glutamate + L-Methionine (R04405, EC 2.1.1.14). Catalysed by 5-methyltetrahydropteroyltriglutamate--homocysteine methyltransferase: metE (cgp_1290), cgp_2337.
* D-Glycerate <=> 2-Phospho-D-glycerate. D-Glycerate + ATP <=> 2-Phospho-D-glycerate + ADP (R08572, EC 2.7.1.165). Catalysed by glycerate 2-kinase: glxK (cgp_2282).
* 2-Phospho-D-glycerate <=> Phosphoenolpyruvate. 2-Phospho-D-glycerate <=> Phosphoenolpyruvate + H2O (R00658, EC 4.2.1.11). Catalysed by enolase 1/2/3: eno (cgp_1111).
* 2-Phospho-D-glycerate <=> 3-Phospho-D-glycerate (R01518, EC 5.4.2.11). Catalysed by 2,3-bisphosphoglycerate-dependent phosphoglycerate mutase: gpmA (cgp_0482).
* Ammonia <=> L-Glutamine. L-Glutamine + H2O <=> L-Glutamate + Ammonia (R00256, EC 3.5.1.2, 6.3.5.5). Catalysed by glutaminase: glsK (cgp_2728); carbamoyl-phosphate synthase large subunit: carB; carbamoyl-phosphate synthase small subunit: carA; phosphoribosylformylglycinamidine synthase subunit PurQ / glutaminase: purQ (cgp_2863).
* L-Proline <=> (S)-1-Pyrroline-5-carboxylate. L-Proline + NAD+ <=> (S)-1-Pyrroline-5-carboxylate + NADH + H+ (R01248, EC 1.5.1.2). Catalysed by pyrroline-5-carboxylate reductase: proC (cgp_0490).
* L-Proline <=> (S)-1-Pyrroline-5-carboxylate. L-Proline + NADP+ <=> (S)-1-Pyrroline-5-carboxylate + NADPH + H+ (R01251, EC 1.5.1.2). Catalysed by pyrroline-5-carboxylate reductase: proC.
* L-Proline <=> (S)-1-Pyrroline-5-carboxylate. L-Proline + Quinone <=> (S)-1-Pyrroline-5-carboxylate + Hydroquinone (R01253, EC 1.5.5.2). Catalysed by RHH-type transcriptional regulator, proline utilization regulon repressor / proline dehydrogenase / delta 1-pyrroline-5-carboxylate dehydrogenase: putA (cgp_0129).
* ATP + Glycerol <=> ADP + sn-Glycerol 3-phosphate (R00847, EC 2.7.1.30). Catalysed by glycerol kinase: glpK (cgp_3198).
* Links sn-Glycerol 3-phosphate and Glycerol. sn-Glycerol 3-phosphate + H2O <=> Glycerol + Orthophosphate (R00841, EC 3.1.3.21). Catalysed by glycerol-1-phosphatase: cgp_1598.
* Links D-Glyceraldehyde and D-Glycerate. D-Glyceraldehyde + NAD+ + H2O <=> D-Glycerate + NADH + H+ (R01752, EC 1.2.1.3). Catalysed by aldehyde dehydrogenase (NAD+): betB, cgp_2953.
* Phosphatidate <=> CDP-diacylglycerol. CTP + Phosphatidate <=> Diphosphate + CDP-diacylglycerol (R01799, EC 2.7.7.41). Catalysed by phosphatidate cytidylyltransferase: cdsA (cgp_2216).
* Phosphatidate <=> 1-Acyl-sn-glycerol 3-phosphate. Phosphatidate + CoA <=> 1-Acyl-sn-glycerol 3-phosphate + Acyl-CoA (R02241, EC 2.3.1.51). Catalysed by 1-acyl-sn-glycerol-3-phosphate acyltransferase: plsC (cgp_2398).
* Links Triacylglycerol and 1,2-Diacyl-sn-glycerol. Triacylglycerol + CoA <=> 1,2-Diacyl-sn-glycerol + Acyl-CoA (R02251, EC 2.3.1.20). Catalysed by diacylglycerol O-acyltransferase / trehalose O-mycolyltransferase / mycolyltransferase Ag85: cmt2 (cgp_3186).
* ADP <=> ATP. ATP + NDP <=> ADP + Nucleoside triphosphate (R00331, EC 2.7.4.6). Catalysed by nucleoside-diphosphate kinase: ndk (cgp_2603).
* L-Glutamate 5-semialdehyde <=> L-Glutamyl 5-phosphate. L-Glutamate 5-semialdehyde + Orthophosphate + NADP+ <=> L-Glutamyl 5-phosphate + NADPH + H+ (R03313, EC 1.2.1.41). Catalysed by glutamate-5-semialdehyde dehydrogenase: proA (cgp_2586).
* N-Acetyl-L-glutamate 5-semialdehyde <=> N-Acetyl-L-glutamate 5-phosphate. N-Acetyl-L-glutamate 5-semialdehyde + Orthophosphate + NADP+ <=> N-Acetyl-L-glutamate 5-phosphate + NADPH + H+ (R03443, EC 1.2.1.38). Catalysed by N-acetyl-gamma-glutamyl-phosphate reductase: argC (cgp_1580).
* S-Adenosylmethioninamine + Putrescine <=> Spermidine. S-Adenosylmethioninamine + Putrescine <=> 5'-Methylthioadenosine + Spermidine (R01920, EC 2.5.1.16). Catalysed by spermidine synthase: cgp_2990.
* sn-Glycerol 3-phosphate <=> Glycerone phosphate. sn-Glycerol 3-phosphate + NAD+ <=> Glycerone phosphate + NADH + H+ (R00842, EC 1.1.1.94). Catalysed by glycerol-3-phosphate dehydrogenase (NAD(P)+): gpsA (cgp_1492).
* sn-Glycerol 3-phosphate <=> Glycerone phosphate. sn-Glycerol 3-phosphate + NADP+ <=> Glycerone phosphate + NADPH + H+ (R00844, EC 1.1.1.94). Catalysed by glycerol-3-phosphate dehydrogenase (NAD(P)+): gpsA.
* sn-Glycerol 3-phosphate <=> Glycerone phosphate. sn-Glycerol 3-phosphate + FAD <=> Glycerone phosphate + FADH2 (R00848, EC 1.1.5.3). Catalysed by glycerol-3-phosphate dehydrogenase: glpD (cgp_1853).
* D-Ribulose 5-phosphate <=> D-Xylulose 5-phosphate (R01529, EC 5.1.3.1). Catalysed by ribulose-phosphate 3-epimerase: rpe (cgp_1801).
* 2-Polyprenyl-6-methoxy-1,4-benzoquinone <=> 2-Polyprenyl-3-methyl-6-methoxy-1,4-benzoquinone. 2-Polyprenyl-6-methoxy-1,4-benzoquinone + S-Adenosyl-L-methionine <=> 2-Polyprenyl-3-methyl-6-methoxy-1,4-benzoquinone + S-Adenosyl-L-homocysteine (R08774). Catalysed by demethylmenaquinone methyltransferase / 2-methoxy-6-polyprenyl-1,4-benzoquinol methylase: ubiE.
* D-Fructose 6-phosphate <=> D-Fructose 1,6-bisphosphate. ATP + D-Fructose 6-phosphate <=> ADP + D-Fructose 1,6-bisphosphate (R00756, EC 2.7.1.11). Catalysed by ATP-dependent phosphofructokinase / diphosphate-dependent phosphofructokinase: pfk (cgp_1409).
* D-Fructose 1,6-bisphosphate <=> Glycerone phosphate + D-Glyceraldehyde 3-phosphate (R01068, EC 4.1.2.13). Catalysed by fructose-bisphosphate aldolase, class II: fda (cgp_3068).
* D-Glyceraldehyde 3-phosphate <=> Glycerone phosphate (R01015, EC 5.3.1.1). Catalysed by triosephosphate isomerase (TIM): tpi (cgp_1789).
* D-Glyceraldehyde 3-phosphate <=> 3-Phospho-D-glyceroyl phosphate. D-Glyceraldehyde 3-phosphate + Orthophosphate + NAD+ <=> 3-Phospho-D-glyceroyl phosphate + NADH + H+ (R01061, EC 1.2.1.12). Catalysed by glyceraldehyde 3-phosphate dehydrogenase (phosphorylating): gapX (cgp_1069), gap (cgp_1791).
* D-Glyceraldehyde 3-phosphate + D-Fructose 6-phosphate <=> D-Erythrose 4-phosphate + D-Xylulose 5-phosphate. D-Fructose 6-phosphate + D-Glyceraldehyde 3-phosphate <=> D-Erythrose 4-phosphate + D-Xylulose 5-phosphate (R01067, EC 2.2.1.1). Catalysed by transketolase: tkt (cgp_1774).
* D-Glyceraldehyde 3-phosphate + Sedoheptulose 7-phosphate <=> D-Xylulose 5-phosphate + D-Ribose 5-phosphate. Sedoheptulose 7-phosphate + D-Glyceraldehyde 3-phosphate <=> D-Ribose 5-phosphate + D-Xylulose 5-phosphate (R01641, EC 2.2.1.1). Catalysed by transketolase: tkt.
* D-Ribose 5-phosphate <=> 5-Phospho-alpha-D-ribose 1-diphosphate. ATP + D-Ribose 5-phosphate <=> AMP + 5-Phospho-alpha-D-ribose 1-diphosphate (R01049, EC 2.7.6.1). Catalysed by ribose-phosphate pyrophosphokinase: prsA (cgp_1075).
* D-Ribose 5-phosphate <=> D-Ribulose 5-phosphate (R01056, EC 5.3.1.6). Catalysed by ribose 5-phosphate isomerase B: rpi (cgp_2658).
* D-Glyceraldehyde 3-phosphate + Sedoheptulose 7-phosphate <=> D-Erythrose 4-phosphate + D-Fructose 6-phosphate. Sedoheptulose 7-phosphate + D-Glyceraldehyde 3-phosphate <=> D-Erythrose 4-phosphate + D-Fructose 6-phosphate (R08575, EC 2.2.1.2). Catalysed by transaldolase: tal (cgp_1776).
* D-Fructose 6-phosphate <=> D-Fructose 1,6-bisphosphate. D-Fructose 1,6-bisphosphate + H2O <=> D-Fructose 6-phosphate + Orthophosphate (R00762, EC 3.1.3.11). Catalysed by fructose-1,6-bisphosphatase II: fbp (cgp_1157).
* D-Fructose 6-phosphate <=> D-Fructose 1,6-bisphosphate. Diphosphate + D-Fructose 6-phosphate <=> Orthophosphate + D-Fructose 1,6-bisphosphate (R00764, EC 2.7.1.90). Catalysed by ATP-dependent phosphofructokinase / diphosphate-dependent phosphofructokinase: pfk.
* 2-Oxoadipate <=> Glutaryl-CoA. 2-Oxoadipate + CoA + NAD+ <=> Glutaryl-CoA + CO2 + NADH + H+ (R01933, EC 1.2.1.-). Catalysed by dihydrolipoyl dehydrogenase: lpd.
* Glutaryl-CoA <=> Crotonoyl-CoA. Glutaryl-CoA + Electron-transferring flavoprotein <=> Crotonoyl-CoA + Reduced electron-transferring flavoprotein + CO2 (R02488, EC 1.3.8.6). Catalysed by glutaryl-CoA dehydrogenase: fadE (cgp_0346).
* Indole <=> L-Tryptophan. L-Serine + Indole <=> L-Tryptophan + H2O (R00674, EC 4.2.1.20). Catalysed by tryptophan synthase alpha chain: trpA; tryptophan synthase beta chain: trpB.
* meso-2,6-Diaminoheptanedioate <=> L-2-Amino-6-oxoheptanedioate. meso-2,6-Diaminoheptanedioate + NADP+ + H2O <=> L-2-Amino-6-oxoheptanedioate + Ammonia + NADPH + H+ (R02755, EC 1.4.1.16). Catalysed by diaminopimelate dehydrogenase: ddh (cgp_2900).
* Propanoyl-CoA <=> (S)-Methylmalonyl-CoA. ATP + Propanoyl-CoA + HCO3- <=> ADP + Orthophosphate + (S)-Methylmalonyl-CoA (R01859, EC 6.4.1.3). Catalysed by acetyl-CoA/propionyl-CoA/long-chain acyl-CoA carboxylase, biotin carboxylase, biotin carboxyl carrier protein: accBC; propionyl-CoA/long-chain acyl-CoA carboxylase carboxyl transferase subunit: cgp_0811, dtsR1 (cgp_0812); acyl-CoA carboxylase epsilon subunit: cgp_0810.
* Prephenate <=> 3-(4-Hydroxyphenyl)pyruvate. Prephenate + NAD+ <=> 3-(4-Hydroxyphenyl)pyruvate + CO2 + NADH + H+ (R01728, EC 1.3.1.12). Catalysed by prephenate dehydrogenase: tyrA (cgp_0279).
* Isocitrate <=> Oxalosuccinate. Isocitrate + NADP+ <=> Oxalosuccinate + NADPH + H+ (R01899, EC 1.1.1.42). Catalysed by isocitrate dehydrogenase: icd (cgp_0766).
* Oxalosuccinate <=> 2-Oxoglutarate. Oxalosuccinate <=> 2-Oxoglutarate + CO2 (R00268, EC 1.1.1.42). Catalysed by isocitrate dehydrogenase: icd.
* (S)-Malate <=> Oxaloacetate. (S)-Malate + Quinone <=> Oxaloacetate + Hydroquinone (R00361, EC 1.1.5.4). Catalysed by malate dehydrogenase (quinone): mqo (cgp_2192).
* (S)-Malate <=> Fumarate. (S)-Malate <=> Fumarate + H2O (R01082, EC 4.2.1.2). Catalysed by fumarate hydratase, class II: fum (cgp_1145).
* D-Glucose 1-phosphate <=> alpha-D-Glucose 6-phosphate (R00959, EC 5.4.2.2). Catalysed by phosphoglucomutase: pgm (cgp_2800).
* alpha-D-Glucose 6-phosphate <=> beta-D-Glucose 6-phosphate (R02739, EC 5.1.3.15, 5.3.1.9). Catalysed by glucose-6-phosphate 1-epimerase: cgp_2558; glucose-6-phosphate isomerase: pgi (cgp_0973).
* beta-D-Glucose 6-phosphate <=> D-Glucono-1,5-lactone 6-phosphate. beta-D-Glucose 6-phosphate + NADP+ <=> D-Glucono-1,5-lactone 6-phosphate + NADPH + H+ (R02736, EC 1.1.1.363, 1.1.1.49). Catalysed by glucose-6-phosphate 1-dehydrogenase: zwf (cgp_1778).
* D-Glucono-1,5-lactone 6-phosphate <=> 6-Phospho-D-gluconate. D-Glucono-1,5-lactone 6-phosphate + H2O <=> 6-Phospho-D-gluconate (R02035, EC 3.1.1.31). Catalysed by 6-phosphogluconolactonase: pgl (cgp_1780).
* 6-Phospho-D-gluconate <=> D-Ribulose 5-phosphate. 6-Phospho-D-gluconate + NADP+ <=> D-Ribulose 5-phosphate + CO2 + NADPH + H+ (R01528, EC 1.1.1.44). Catalysed by 6-phosphogluconate dehydrogenase: gnd (cgp_1643).
* 6-Phospho-D-gluconate <=> D-Ribulose 5-phosphate. 6-Phospho-D-gluconate + NAD+ <=> D-Ribulose 5-phosphate + CO2 + NADH + H+ (R10221, EC 1.1.1.343). Catalysed by 6-phosphogluconate dehydrogenase: gnd.
* beta-D-Glucose 6-phosphate <=> D-Glucono-1,5-lactone 6-phosphate. beta-D-Glucose 6-phosphate + NAD+ <=> D-Glucono-1,5-lactone 6-phosphate + NADH + H+ (R10907, EC 1.1.1.363). Catalysed by glucose-6-phosphate 1-dehydrogenase: zwf.
* alpha-D-Glucose 6-phosphate <=> beta-D-Fructose 6-phosphate (R02740, EC 5.3.1.9). Catalysed by glucose-6-phosphate isomerase: pgi.
* alpha-D-Glucose 6-phosphate <=> D-Fructose 6-phosphate (R13199, EC 5.3.1.9). Catalysed by glucose-6-phosphate isomerase: pgi.
* D-Glucose 1-phosphate <=> D-Glucose 6-phosphate (R08639, EC 5.4.2.2). Catalysed by phosphoglucomutase: pgm.
* D-Glucose 6-phosphate <=> D-Glucose. ATP + D-Glucose <=> ADP + D-Glucose 6-phosphate (R00299, EC 2.7.1.2). Catalysed by glucokinase: glk (cgp_2399), cgp_2932.
* D-Gluconic acid <=> 6-Phospho-D-gluconate. ATP + D-Gluconic acid <=> ADP + 6-Phospho-D-gluconate (R01737, EC 2.7.1.12). Catalysed by gluconokinase: gntV (cgp_2732); gluconokinase: gntK (cgp_3336).
* D-Glucose 6-phosphate <=> D-Fructose 6-phosphate (R00771, EC 5.3.1.9). Catalysed by glucose-6-phosphate isomerase: pgi.
* D-Glucose 6-phosphate <=> 1D-myo-Inositol 3-phosphate (R07324, EC 5.5.1.4). Catalysed by myo-inositol-1-phosphate synthase: ino1 (cgp_3323).
* 1D-myo-Inositol 3-phosphate <=> myo-Inositol. 1D-myo-Inositol 3-phosphate + H2O <=> myo-Inositol + Orthophosphate (R01187, EC 3.1.3.25). Catalysed by myo-inositol-1(or 4)-monophosphatase: suhB (cgp_2090), impA (cgp_2298).
* myo-Inositol <=> 2,4,6/3,5-Pentahydroxycyclohexanone. myo-Inositol + NAD+ <=> 2,4,6/3,5-Pentahydroxycyclohexanone + NADH + H+ (R01183, EC 1.1.1.18). Catalysed by myo-inositol 2-dehydrogenase / D-chiro-inositol 1-dehydrogenase: iolG (cgp_0204), idhA3 (cgp_2313), idhA1 (cgp_3391), idhA2 (cgp_3392).
* Starch <=> D-Glucose 1-phosphate. Starch + Orthophosphate <=> Amylose + D-Glucose 1-phosphate (R02111, EC 2.4.1.1). Catalysed by glycogen phosphorylase: glgP1 (cgp_1479), glgP2 (cgp_2289); 4-alpha-glucanotransferase: malQ (cgp_2523).
* Starch <=> Maltose + Dextrin. Starch <=> Dextrin + Maltose (R02112, EC 3.2.1.1). Catalysed by maltose alpha-D-glucosyltransferase / alpha-amylase: treS (cgp_2529).
* Maltodextrin <=> Maltose. Maltodextrin + H2O <=> Maltose (R11262, EC 3.2.1.1). Catalysed by maltose alpha-D-glucosyltransferase / alpha-amylase: treS.
* L-Homoserine <=> O-Succinyl-L-homoserine. Succinyl-CoA + L-Homoserine <=> CoA + O-Succinyl-L-homoserine (R01777, EC 2.3.1.46). Catalysed by homoserine O-acetyltransferase/O-succinyltransferase: metX (cgp_0754), cgp_0961.
* O-Succinyl-L-homoserine <=> Succinate + L-Cystathionine. O-Succinyl-L-homoserine + L-Cysteine <=> L-Cystathionine + Succinate (R03260, EC 2.5.1.48). Catalysed by cystathionine gamma-synthase: metB (cgp_2687), cgp_3086.
* Succinate <=> Succinyl-CoA. ATP + Succinate + CoA <=> ADP + Orthophosphate + Succinyl-CoA (R00405, EC 6.2.1.5). Catalysed by succinyl-CoA synthetase alpha subunit: sucD (cgp_2836); succinyl-CoA synthetase beta subunit: sucC (cgp_2837).
* Succinate <=> Fumarate. Quinone + Succinate <=> Hydroquinone + Fumarate (R02164, EC 1.3.5.1). Catalysed by succinate dehydrogenase flavoprotein subunit: sdhA (cgp_0446); succinate dehydrogenase iron-sulfur subunit: sdhB (cgp_0447); succinate dehydrogenase cytochrome b subunit: sdhCD (cgp_0445).
* Succinate <=> Succinyl-CoA. Succinyl-CoA + Acetate <=> Acetyl-CoA + Succinate (R10343, EC 2.8.3.18). Catalysed by succinyl-CoA:acetate CoA-transferase: actA (cgp_2840).
* L-Threonine <=> 2-Oxobutanoate. L-Threonine <=> 2-Oxobutanoate + Ammonia (R00996, EC 4.3.1.19). Catalysed by threonine dehydratase: tdcB, ilvA.
* Fe-coproporphyrin III <=> Coproporphyrin III. Fe-coproporphyrin III + 2 H+ <=> Coproporphyrin III + Fe2+ (R11329, EC 4.99.1.9). Catalysed by protoporphyrin/coproporphyrin ferrochelatase: hemH.
* Aminofructose 6-phosphate <=> Iminoerythrose 4-phosphate. Aminofructose 6-phosphate + D-Ribose 5-phosphate <=> Iminoerythrose 4-phosphate + Sedoheptulose 7-phosphate (R06590, EC 2.2.1.1). Catalysed by transketolase: tkt.
* AMP <=> ADP. ATP + AMP <=> 2 ADP (R00127, EC 2.7.4.3). Catalysed by adenylate kinase: adk (cgp_0648).
* IMP <=> 1-(5'-Phosphoribosyl)-5-formamido-4-imidazolecarboxamide. IMP + H2O <=> 1-(5'-Phosphoribosyl)-5-formamido-4-imidazolecarboxamide (R01127, EC 3.5.4.10). Catalysed by phosphoribosylaminoimidazolecarboxamide formyltransferase / IMP cyclohydrolase: cgp_0984.
* IMP <=> Xanthosine 5'-phosphate. IMP + NAD+ + H2O <=> Xanthosine 5'-phosphate + NADH + H+ (R01130, EC 1.1.1.205). Catalysed by IMP dehydrogenase: guaB2 (cgp_0699), guaB3 (cgp_0700).
* Xanthosine 5'-phosphate <=> Xanthine. Xanthosine 5'-phosphate + Diphosphate <=> Xanthine + 5-Phospho-alpha-D-ribose 1-diphosphate (R02142, EC 2.4.2.8). Catalysed by hypoxanthine phosphoribosyltransferase: hpt (cgp_2985).
* Xanthosine 5'-phosphate <=> Xanthosine. Xanthosine 5'-phosphate + H2O <=> Xanthosine + Orthophosphate (R02719, EC 3.1.3.5). Catalysed by 5'-nucleotidase: cgp_0397; 5'-nucleotidase: cgp_2474.
* Xanthosine <=> Xanthine. Xanthosine + H2O <=> Xanthine + D-Ribose (R02143, EC 3.2.2.1). Catalysed by purine nucleosidase: iunH1 (cgp_3137).
* L-Asparagine <=> L-Aspartate. L-Asparagine + H2O <=> L-Aspartate + Ammonia (R00485, EC 3.5.1.1). Catalysed by L-asparaginase: ansA (cgp_2352).
* Sulfate <=> Adenylyl sulfate. ATP + Sulfate <=> Diphosphate + Adenylyl sulfate (R00529, EC 2.7.7.4). Catalysed by sulfate adenylyltransferase subunit 1: cysN (cgp_3114); sulfate adenylyltransferase subunit 2: cysD (cgp_3115).
* L-Asparagine <=> L-Aspartate. ATP + L-Aspartate + L-Glutamine + H2O <=> AMP + Diphosphate + L-Asparagine + L-Glutamate (R00578, EC 6.3.5.4). Catalysed by asparagine synthase (glutamine-hydrolysing): ltsA (cgp_2410).
* (S)-Lactate <=> Pyruvate. (S)-Lactate + NAD+ <=> Pyruvate + NADH + H+ (R00703, EC 1.1.1.27). Catalysed by L-lactate dehydrogenase: ldh (cgp_3219).
* Ethanol <=> Acetaldehyde. Ethanol + NADP+ <=> Acetaldehyde + NADPH + H+ (R00746, EC 1.1.1.2). Catalysed by alcohol dehydrogenase (NADP+): adhC (cgp_0400).
* Ethanol <=> Acetaldehyde. Ethanol + NAD+ <=> Acetaldehyde + NADH + H+ (R00754, EC 1.1.1.1). Catalysed by alcohol dehydrogenase: cgp_0273; alcohol dehydrogenase, propanol-preferring: adhA (cgp_3107).
* 5-Phosphoribosylamine <=> 5-Phospho-alpha-D-ribose 1-diphosphate. 5-Phosphoribosylamine + Diphosphate + L-Glutamate <=> L-Glutamine + 5-Phospho-alpha-D-ribose 1-diphosphate + H2O (R01072, EC 2.4.2.14). Catalysed by amidophosphoribosyltransferase: purF (cgp_2857).
* L-Leucine <=> 4-Methyl-2-oxopentanoate. L-Leucine + 2-Oxoglutarate <=> 4-Methyl-2-oxopentanoate + L-Glutamate (R01090, EC 2.6.1.42). Catalysed by branched-chain amino acid aminotransferase: ilvE.
* beta-D-Glucose <=> beta-D-Glucose 6-phosphate. ATP + beta-D-Glucose <=> ADP + beta-D-Glucose 6-phosphate (R01600, EC 2.7.1.2). Catalysed by glucokinase: glk, cgp_2932.
* beta-D-Glucose <=> beta-D-Glucose 6-phosphate. Polyphosphate + beta-D-Glucose <=> Polyphosphate + beta-D-Glucose 6-phosphate (R02187, EC 2.7.1.63). Catalysed by polyphosphate glucokinase: ppgK (cgp_2091).
* Apo-[acyl-carrier protein] <=> Acyl-carrier protein. CoA + Apo-[acyl-carrier protein] <=> Adenosine 3',5'-bisphosphate + Acyl-carrier protein (R01625, EC 2.7.8.7). Catalysed by holo-[acyl-carrier protein] synthase: ppt1 (cgp_2738); enterobactin synthetase component D / holo-[acyl-carrier protein] synthase: pptA.
* alpha-D-Glucose <=> alpha-D-Glucose 6-phosphate. ATP + alpha-D-Glucose <=> ADP + alpha-D-Glucose 6-phosphate (R01786, EC 2.7.1.2). Catalysed by glucokinase: glk, cgp_2932.
* alpha-D-Glucose <=> alpha-D-Glucose 6-phosphate. Polyphosphate + alpha-D-Glucose <=> Polyphosphate + alpha-D-Glucose 6-phosphate (R02189, EC 2.7.1.63). Catalysed by polyphosphate glucokinase: ppgK.
* N-Acetylornithine <=> N-Acetyl-L-glutamate 5-semialdehyde. N-Acetylornithine + 2-Oxoglutarate <=> N-Acetyl-L-glutamate 5-semialdehyde + L-Glutamate (R02283, EC 2.6.1.11). Catalysed by acetylornithine/N-succinyldiaminopimelate aminotransferase: argD (cgp_1583).
* (R,R)-Butane-2,3-diol <=> (R)-Acetoin. (R,R)-Butane-2,3-diol + NAD+ <=> (R)-Acetoin + NADH + H+ (R02946, EC 1.1.1.4). Catalysed by meso-butanediol dehydrogenase / (S,S)-butanediol dehydrogenase / diacetyl reductase: butA.
* (S,S)-Butane-2,3-diol <=> (S)-Acetoin. (S,S)-Butane-2,3-diol + NAD+ <=> (S)-Acetoin + NADH + H+ (R03707, EC 1.1.1.76). Catalysed by meso-butanediol dehydrogenase / (S,S)-butanediol dehydrogenase / diacetyl reductase: butA.
* 5-Phosphoribosylamine <=> 5'-Phosphoribosylglycinamide. ATP + 5-Phosphoribosylamine + Glycine <=> ADP + Orthophosphate + 5'-Phosphoribosylglycinamide (R04144, EC 6.3.4.13). Catalysed by phosphoribosylamine---glycine ligase: purD (cgp_2878).
* 5'-Phosphoribosylglycinamide <=> 5'-Phosphoribosyl-N-formylglycinamide. 10-Formyltetrahydrofolate + 5'-Phosphoribosylglycinamide <=> Tetrahydrofolate + 5'-Phosphoribosyl-N-formylglycinamide (R04325, EC 2.1.2.2). Catalysed by phosphoribosylglycinamide formyltransferase 1: purN (cgp_0983).
* 5'-Phosphoribosyl-N-formylglycinamide <=> 2-(Formamido)-N1-(5'-phosphoribosyl)acetamidine. ATP + 5'-Phosphoribosyl-N-formylglycinamide + L-Glutamine + H2O <=> ADP + Orthophosphate + 2-(Formamido)-N1-(5'-phosphoribosyl)acetamidine + L-Glutamate (R04463, EC 6.3.5.3). Catalysed by phosphoribosylformylglycinamidine synthase subunit PurS: cgp_2865; phosphoribosylformylglycinamidine synthase subunit PurQ / glutaminase: purQ; phosphoribosylformylglycinamidine synthase subunit PurL: purL (cgp_2862).
* 2-(Formamido)-N1-(5'-phosphoribosyl)acetamidine <=> Aminoimidazole ribotide. ATP + 2-(Formamido)-N1-(5'-phosphoribosyl)acetamidine <=> ADP + Orthophosphate + Aminoimidazole ribotide (R04208, EC 6.3.3.1). Catalysed by phosphoribosylformylglycinamidine cyclo-ligase: purM (cgp_2856).
* Aminoimidazole ribotide <=> 5-Carboxyamino-1-(5-phospho-D-ribosyl)imidazole. ATP + Aminoimidazole ribotide + HCO3- <=> ADP + Orthophosphate + 5-Carboxyamino-1-(5-phospho-D-ribosyl)imidazole (R07404, EC 6.3.4.18). Catalysed by 5-(carboxyamino)imidazole ribonucleotide synthase: purK (cgp_0816).
* 5-Carboxyamino-1-(5-phospho-D-ribosyl)imidazole <=> 1-(5-Phospho-D-ribosyl)-5-amino-4-imidazolecarboxylate (R07405, EC 5.4.99.18). Catalysed by 5-(carboxyamino)imidazole ribonucleotide mutase: purE (cgp_0820).
* 1-(5-Phospho-D-ribosyl)-5-amino-4-imidazolecarboxylate <=> 1-(5'-Phosphoribosyl)-5-amino-4-(N-succinocarboxamide)-imidazole. ATP + 1-(5-Phospho-D-ribosyl)-5-amino-4-imidazolecarboxylate + L-Aspartate <=> ADP + Orthophosphate + 1-(5'-Phosphoribosyl)-5-amino-4-(N-succinocarboxamide)-imidazole (R04591, EC 6.3.2.6). Catalysed by phosphoribosylaminoimidazole-succinocarboxamide synthase: purC (cgp_2874).
* 1-(5'-Phosphoribosyl)-5-amino-4-(N-succinocarboxamide)-imidazole <=> 1-(5'-Phosphoribosyl)-5-amino-4-imidazolecarboxamide. 1-(5'-Phosphoribosyl)-5-amino-4-(N-succinocarboxamide)-imidazole <=> Fumarate + 1-(5'-Phosphoribosyl)-5-amino-4-imidazolecarboxamide (R04559, EC 4.3.2.2). Catalysed by adenylosuccinate lyase: purB (cgp_2876).
* 1-(5'-Phosphoribosyl)-5-amino-4-imidazolecarboxamide <=> 1-(5'-Phosphoribosyl)-5-formamido-4-imidazolecarboxamide. 10-Formyltetrahydrofolate + 1-(5'-Phosphoribosyl)-5-amino-4-imidazolecarboxamide <=> Tetrahydrofolate + 1-(5'-Phosphoribosyl)-5-formamido-4-imidazolecarboxamide (R04560, EC 2.1.2.3). Catalysed by phosphoribosylaminoimidazolecarboxamide formyltransferase / IMP cyclohydrolase: cgp_0984.
* 5'-Phosphoribosylglycinamide <=> 5'-Phosphoribosyl-N-formylglycinamide. Formate + ATP + 5'-Phosphoribosylglycinamide <=> ADP + Orthophosphate + 5'-Phosphoribosyl-N-formylglycinamide (R06974, EC 6.3.1.21). Catalysed by phosphoribosylglycinamide formyltransferase 2: purT (cgp_3054).
* 2-Octaprenyl-6-methoxy-1,4-benzoquinone <=> 2-Octaprenyl-3-methyl-6-methoxy-1,4-benzoquinone. 2-Octaprenyl-6-methoxy-1,4-benzoquinone + S-Adenosyl-L-methionine <=> 2-Octaprenyl-3-methyl-6-methoxy-1,4-benzoquinone + S-Adenosyl-L-homocysteine (R04990). Catalysed by demethylmenaquinone methyltransferase / 2-methoxy-6-polyprenyl-1,4-benzoquinol methylase: ubiE.
* meso-2,3-Butanediol <=> (R)-Acetoin. meso-2,3-Butanediol + NAD+ <=> (R)-Acetoin + NADH + H+ (R10505, EC 1.1.1.-). Catalysed by meso-butanediol dehydrogenase / (S,S)-butanediol dehydrogenase / diacetyl reductase: butA.
* Very-long-chain acyl-CoA <=> Very-long-chain alpha-carboxyacyl-CoA. ATP + Very-long-chain acyl-CoA + HCO3- <=> ADP + Orthophosphate + Very-long-chain alpha-carboxyacyl-CoA (R13256, EC 6.4.1.-). Catalysed by acetyl-CoA/propionyl-CoA/long-chain acyl-CoA carboxylase, biotin carboxylase, biotin carboxyl carrier protein: accBC; long-chain acyl-CoA carboxylase carboxyl transferase subunit: pccB (cgp_3177); propionyl-CoA/long-chain acyl-CoA carboxylase carboxyl transferase subunit: cgp_0811, dtsR1; acyl-CoA carboxylase epsilon subunit: cgp_0810.
* Meromycolic acid <=> Meromycoloyl-[acp Pks13]. ATP + Meromycolic acid + Acyl-carrier protein <=> AMP + Diphosphate + Meromycoloyl-[acp Pks13] (R13274, EC 6.2.1.-). Catalysed by fatty acyl-AMP ligase FadD32: fadD2 (cgp_3179).
* Trehalose mycolic-beta-ketoester <=> Trehalose monomycolate. Trehalose monomycolate + NADP+ <=> Trehalose mycolic-beta-ketoester + NADPH + H+ (R13276). Catalysed by mycolic acid reductase: cgp_2717.
* Trehalose monomycolate <=> Trehalose dimycolate + alpha,alpha-Trehalose. 2 Trehalose monomycolate <=> alpha,alpha-Trehalose + Trehalose dimycolate (R13277, EC 2.3.1.122). Catalysed by diacylglycerol O-acyltransferase / trehalose O-mycolyltransferase / mycolyltransferase Ag85: cmt2.
* Links Sinigrin and Sinigrin-6-phosphate. Sinigrin + Protein N(pi)-phospho-L-histidine <=> Sinigrin-6-phosphate + Protein histidine (R13791, EC 2.7.1.-). Catalysed by beta-glucoside PTS system EIICBA component: ptsG (cgp_1537).
* UDP-glucose <=> D-Glucose 1-phosphate. UTP + D-Glucose 1-phosphate <=> Diphosphate + UDP-glucose (R00289, EC 2.7.7.9). Catalysed by UTP--glucose-1-phosphate uridylyltransferase: cgp_0442, galU1 (cgp_1004).
* Sucrose <=> D-Fructose. Sucrose + H2O <=> D-Fructose + D-Glucose (R00801, EC 3.2.1.26). Catalysed by beta-fructofuranosidase: cgp_1267, scrB (cgp_2927).
* UDP-glucose <=> alpha,alpha'-Trehalose 6-phosphate. UDP-glucose + alpha-D-Glucose 6-phosphate <=> UDP + alpha,alpha'-Trehalose 6-phosphate (R02737, EC 2.4.1.15). Catalysed by trehalose 6-phosphate synthase: otsA (cgp_2907).
* alpha,alpha'-Trehalose 6-phosphate <=> alpha,alpha-Trehalose. alpha,alpha'-Trehalose 6-phosphate + H2O <=> alpha,alpha-Trehalose + Orthophosphate (R02778, EC 3.1.3.12). Catalysed by trehalose 6-phosphate phosphatase: otsB (cgp_2909).
* Prephytoene diphosphate <=> all-trans-Phytoene + Diphosphate (R07270, EC 2.5.1.32). Catalysed by 15-cis-phytoene synthase: crtB.
* Enzyme N6-(dihydrolipoyl)lysine + NAD+ <=> Enzyme N6-(lipoyl)lysine + NADH + H+ (R07618, EC 1.8.1.4). Catalysed by dihydrolipoyl dehydrogenase: lpd.

[Other genes on the map]
* pks (cgp_3178): putative polyketide synthase, PksM-family [K12437]

The pathway described above: Biosynthesis of secondary metabolites - Corynebacterium glutamicum MB001
KEGG pathway cgm01110

[Modules complete in this genome]
* Valine/isoleucine biosynthesis, pyruvate => valine / 2-oxobutanoate => isoleucine (M00019)
* Cysteine biosynthesis, serine => cysteine (M00021)
* Shikimate pathway, phosphoenolpyruvate + erythrose-4P => chorismate (M00022)
* Tryptophan biosynthesis, chorismate => tryptophan (M00023)
* C10-C20 isoprenoid biosynthesis, bacteria (M00364)
* C10-C20 isoprenoid biosynthesis, archaea (M00365)
* Histidine biosynthesis, PRPP => histidine (M00026)
* Glyoxylate cycle (M00012)
* Pantothenate biosynthesis, valine/L-aspartate => pantothenate (M00119)
* Threonine biosynthesis, aspartate => homoserine => threonine (M00018)
* C5 isoprenoid biosynthesis, non-mevalonate pathway (M00096)
* Leucine biosynthesis, 2-oxoisovalerate => 2-oxoisocaproate (M00432)
* dTDP-L-Rha biosynthesis, Glc-1P => dTDP-L-Rha (M00793)

[Related pathways]
* Glycolysis / Gluconeogenesis; Citrate cycle (TCA cycle); Pentose phosphate pathway; Ascorbate and aldarate metabolism; Mycolic acid biosynthesis; Ubiquinone and other terpenoid-quinone biosynthesis; Arginine biosynthesis; Purine metabolism; Alanine, aspartate and glutamate metabolism; Glycine, serine and threonine metabolism; Monobactam biosynthesis; Cysteine and methionine metabolism; Valine, leucine and isoleucine degradation; Valine, leucine and isoleucine biosynthesis; Lysine biosynthesis; Carbapenem biosynthesis; Histidine metabolism; Tryptophan metabolism; Phenylalanine, tyrosine and tryptophan biosynthesis; Novobiocin biosynthesis; Cyanoamino acid metabolism; Starch and sucrose metabolism; Streptomycin biosynthesis; Polyketide sugar unit biosynthesis; Acarbose and validamycin biosynthesis; Glycerolipid metabolism; Glycerophospholipid metabolism; Glyoxylate and dicarboxylate metabolism; Butanoate metabolism; Riboflavin metabolism; Pantothenate and CoA biosynthesis; Porphyrin metabolism; Terpenoid backbone biosynthesis; Carotenoid biosynthesis; Biosynthesis of various antibiotics; Biosynthesis of various plant secondary metabolites; Biosynthesis of siderophore group nonribosomal peptides
